Alanine, aspartate and glutamate metabolism in Chlamydia trachomatis serovar D (strain D-EC)
Subsystem of Path2Models BMID000000142202, a genome-scale metabolic model of Chlamydia trachomatis serovar D (strain D-EC). It holds 4 reactions and 3 genes.
The model assigns no subsystems; reactions are grouped by the KEGG pathway of their KEGG reaction, so a group may be only a fragment of its pathway. Arrows are two-way because the pipeline did not curate directions.

- L-glutamine zwitterion + beta-D-fructofuranose 6-phosphate(2-) ⇌ 2-ammonio-2-deoxy-D-glucopyranose 6-phosphate(1-) + L-glutamate in the intracellular. L-glutamine:D-fructose-6-phosphate isomerase (deaminating) (EC 2.6.1.16), encoded by CTDEC_0816 or MetaCyc_GJU4_869_MONOMER.
- oxaloacetate + L-glutamate ⇌ 2-oxoglutarate + L-aspartate(1-) in the intracellular. L-Aspartate:2-oxoglutarate aminotransferase (EC 2.6.1.1), encoded by MetaCyc_GJU4_672_MONOMER.
- H(+) + IMP(2-) + L-aspartate(1-) + GTP ⇌ 2 H(+) + GDP(2-) + N(6)-(1,2-dicarboxylatoethyl)-AMP(4-) + phosphate in the intracellular. IMP:L-aspartate ligase (GDP-forming) (EC 6.3.4.4), no gene assigned.
- AMP + fumarate(2-) ⇌ N(6)-(1,2-dicarboxylatoethyl)-AMP(4-) in the intracellular. N6-(1,2-dicarboxyethyl)AMP AMP-lyase (fumarate-forming) (EC 4.3.2.2), no gene assigned.

Genes: CTDEC_0816, MetaCyc_GJU4_869_MONOMER, MetaCyc_GJU4_672_MONOMER